A KEGG organism pathway
Organism: Serratia marcescens subsp. marcescens Db11 (Prokaryotes > Bacteria > Enterobacteria > Serratia) (part 2 of 3)
Genes are placed on KEGG's reference pathway by orthology. The organism may not use every step.

Reaction sequence 17 (genes listed for only part of it)
(5) 2-Phospho-4-(cytidine 5'-diphospho)-2-C-methyl-D-erythritol <=> 2-C-Methyl-D-erythritol 2,4-cyclodiphosphate. 2-Phospho-4-(cytidine 5'-diphospho)-2-C-methyl-D-erythritol <=> 2-C-Methyl-D-erythritol 2,4-cyclodiphosphate + CMP (R05637, EC 4.6.1.12). Catalysed by 2-C-methyl-D-erythritol 2,4-cyclodiphosphate synthase: ispF (SMDB11_0137).
(6) 2-C-Methyl-D-erythritol 2,4-cyclodiphosphate <=> 1-Hydroxy-2-methyl-2-butenyl 4-diphosphate. 2-C-Methyl-D-erythritol 2,4-cyclodiphosphate + 2 Reduced ferredoxin <=> 1-Hydroxy-2-methyl-2-butenyl 4-diphosphate + H2O + 2 Oxidized ferredoxin (R08689, EC 1.17.7.1). Catalysed by (E)-4-hydroxy-3-methylbut-2-enyl-diphosphate synthase: ispG (SMDB11_3004). Alternatively: 1-Hydroxy-2-methyl-2-butenyl 4-diphosphate + H2O + Oxidized flavodoxin <=> 2-C-Methyl-D-erythritol 2,4-cyclodiphosphate + Reduced flavodoxin (R10859, EC 1.17.7.3). Catalysed by (E)-4-hydroxy-3-methylbut-2-enyl-diphosphate synthase: ispG.
(7) 1-Hydroxy-2-methyl-2-butenyl 4-diphosphate <=> Isopentenyl diphosphate. 1-Hydroxy-2-methyl-2-butenyl 4-diphosphate + 2 Reduced ferredoxin + 2 H+ <=> Isopentenyl diphosphate + 2 Oxidized ferredoxin + H2O (R05884, EC 1.17.7.4). Catalysed by 4-hydroxy-3-methylbut-2-en-1-yl diphosphate reductase: ispH (SMDB11_0019).
(8) Isopentenyl diphosphate <=> Dimethylallyl diphosphate. Reaction R01123. No gene is listed for this step.

Reaction sequence 18 (genes listed for only part of it)
(1) L-Aspartate <=> 4-Phospho-L-aspartate. Reaction R00480 (lysC, thrA, metL), as in step 1 of reaction sequence 11.
(2) 4-Phospho-L-aspartate <=> L-Aspartate 4-semialdehyde. Reaction R02291 (asd), as in step 2 of reaction sequence 11.
(3) L-Aspartate 4-semialdehyde <=> (2S,4S)-4-Hydroxy-2,3,4,5-tetrahydrodipicolinate. L-Aspartate 4-semialdehyde + Pyruvate <=> (2S,4S)-4-Hydroxy-2,3,4,5-tetrahydrodipicolinate + H2O (R10147, EC 4.3.3.7). Catalysed by 4-hydroxy-tetrahydrodipicolinate synthase: SMDB11_1496, dapA (SMDB11_2904).
(4) (2S,4S)-4-Hydroxy-2,3,4,5-tetrahydrodipicolinate <=> 2,3,4,5-Tetrahydrodipicolinate. 2,3,4,5-Tetrahydrodipicolinate + NAD+ + H2O <=> (2S,4S)-4-Hydroxy-2,3,4,5-tetrahydrodipicolinate + NADH + H+ (R04198, EC 1.17.1.8). Catalysed by 4-hydroxy-tetrahydrodipicolinate reductase: dapB (SMDB11_0024). Alternatively: 2,3,4,5-Tetrahydrodipicolinate + NADP+ + H2O <=> (2S,4S)-4-Hydroxy-2,3,4,5-tetrahydrodipicolinate + NADPH + H+ (R04199, EC 1.17.1.8). Catalysed by 4-hydroxy-tetrahydrodipicolinate reductase: dapB.
(5) 2,3,4,5-Tetrahydrodipicolinate <=> LL-2,6-Diaminoheptanedioate. Reaction R07613. No gene is listed for this step.
(6) LL-2,6-Diaminoheptanedioate <=> meso-2,6-Diaminoheptanedioate (R02735, EC 5.1.1.7). Catalysed by diaminopimelate epimerase: SMDB11_0657, dapF (SMDB11_4286).
(7) meso-2,6-Diaminoheptanedioate <=> L-Lysine. meso-2,6-Diaminoheptanedioate <=> L-Lysine + CO2 (R00451, EC 4.1.1.20). Catalysed by diaminopimelate decarboxylase: lysA (SMDB11_3230).

Reaction sequence 19 (genes listed for only part of it)
(1) Ammonia <=> L-Glutamine. ATP + L-Glutamate + Ammonia <=> ADP + Orthophosphate + L-Glutamine (R00253, EC 6.3.1.2). Catalysed by glutamine synthetase: glnA (SMDB11_4092).
(2) L-Glutamine <=> Carbamoyl phosphate. 2 ATP + L-Glutamine + HCO3- + H2O <=> 2 ADP + Orthophosphate + L-Glutamate + Carbamoyl phosphate (R00575, EC 6.3.5.5). Catalysed by carbamoyl-phosphate synthase large subunit: carB (SMDB11_0026); carbamoyl-phosphate synthase small subunit: carA (SMDB11_0025).
(3) Carbamoyl phosphate <=> L-Citrulline. Carbamoyl phosphate + L-Ornithine <=> Orthophosphate + L-Citrulline (R01398, EC 2.1.3.3). Catalysed by ornithine carbamoyltransferase: argI (SMDB11_4608).
(4) L-Citrulline <=> N-(L-Arginino)succinate. ATP + L-Citrulline + L-Aspartate <=> AMP + Diphosphate + N-(L-Arginino)succinate (R01954, EC 6.3.4.5). Catalysed by argininosuccinate synthase: argG (SMDB11_4003).
(5) N-(L-Arginino)succinate <=> L-Arginine. N-(L-Arginino)succinate <=> Fumarate + L-Arginine (R01086, EC 4.3.2.1). Catalysed by argininosuccinate lyase: argH (SMDB11_4002).
(6) L-Arginine <=> CO2 + Ammonia. Reaction R13308. No gene is listed for this step.

Reaction sequence 20 (genes listed for only part of it)
(1) D-Glucose 1-phosphate <=> ADP-glucose. ATP + D-Glucose 1-phosphate <=> Diphosphate + ADP-glucose (R00948, EC 2.7.7.27). Catalysed by glucose-1-phosphate adenylyltransferase: glgC (SMDB11_3889).
(2) ADP-glucose <=> Amylose. ADP-glucose + Amylose <=> ADP + Amylose (R02421, EC 2.4.1.21). Catalysed by starch synthase: glgA (SMDB11_3888).
(3) Amylose <=> Starch (R02110, EC 2.4.1.18). Catalysed by 1,4-alpha-glucan branching enzyme: glgB (SMDB11_3891).
(4) Starch <=> Maltodextrin. Reaction R11261. No gene is listed for this step.
(5) Maltodextrin <=> 1-alpha-D-[(1->4)-alpha-D-Glucosyl](n-1)-alpha-D-glucopyranoside. Reaction R01824. No gene is listed for this step.
(6) 1-alpha-D-[(1->4)-alpha-D-Glucosyl](n-1)-alpha-D-glucopyranoside <=> alpha,alpha-Trehalose. Reaction R11256. No gene is listed for this step.

Reaction sequence 21 (genes listed for only part of it)
(1) Dimethylallyl diphosphate + Isopentenyl diphosphate <=> Geranyl diphosphate. Dimethylallyl diphosphate + Isopentenyl diphosphate <=> Diphosphate + Geranyl diphosphate (R01658, EC 2.5.1.1). Catalysed by farnesyl diphosphate synthase: ispA (SMDB11_0326).
(2) Geranyl diphosphate + Isopentenyl diphosphate <=> trans,trans-Farnesyl diphosphate. Geranyl diphosphate + Isopentenyl diphosphate <=> Diphosphate + trans,trans-Farnesyl diphosphate (R02003, EC 2.5.1.10). Catalysed by farnesyl diphosphate synthase: ispA.
(3) trans,trans-Farnesyl diphosphate + Isopentenyl diphosphate <=> Geranylgeranyl diphosphate. Reaction R02061. No gene is listed for this step.

Reaction sequence 22 (genes listed for only part of it)
(1) D-Glucose 1-phosphate <=> dTDP-glucose. dTTP + D-Glucose 1-phosphate <=> Diphosphate + dTDP-glucose (R02328, EC 2.7.7.24). Catalysed by glucose-1-phosphate thymidylyltransferase: rffH (SMDB11_4270), SMDB11_4638.
(2) dTDP-glucose <=> dTDP-4-oxo-6-deoxy-D-glucose. dTDP-glucose <=> dTDP-4-oxo-6-deoxy-D-glucose + H2O (R06513, EC 4.2.1.46). Catalysed by dTDP-glucose 4,6-dehydratase: rffG (SMDB11_4269), SMDB11_4637.
(3) dTDP-4-oxo-6-deoxy-D-glucose <=> dTDP-4-dehydro-beta-L-rhamnose. Reaction R06514. No gene is listed for this step.
(4) dTDP-4-dehydro-beta-L-rhamnose <=> dTDP-L-rhamnose. Reaction R02777. No gene is listed for this step.

Further reactions
* 3-Oxo-OPC8-CoA <=> OPC6-CoA. OPC6-CoA + Acetyl-CoA <=> CoA + 3-Oxo-OPC8-CoA (R07891, EC 2.3.1.16). Catalysed by acetyl-CoA acyltransferase: fadI (SMDB11_2772), fadA (SMDB11_4357).
* 3-Oxo-OPC6-CoA <=> OPC4-CoA. OPC4-CoA + Acetyl-CoA <=> CoA + 3-Oxo-OPC6-CoA (R07895, EC 2.3.1.16). Catalysed by acetyl-CoA acyltransferase: fadI, fadA.
* 3-Oxo-OPC4-CoA <=> (+)-7-Isojasmonic acid CoA. (+)-7-Isojasmonic acid CoA + Acetyl-CoA <=> CoA + 3-Oxo-OPC4-CoA (R07899, EC 2.3.1.16). Catalysed by acetyl-CoA acyltransferase: fadI, fadA.
* Acetyl-CoA <=> Acetoacetyl-CoA. 2 Acetyl-CoA <=> CoA + Acetoacetyl-CoA (R00238, EC 2.3.1.16, 2.3.1.9). Catalysed by acetyl-CoA C-acetyltransferase: SMDB11_4664; acetyl-CoA acyltransferase: fadI, fadA.
* trans-Anhydromevalonate 5-phosphate <=> Isopentenyl phosphate. trans-Anhydromevalonate 5-phosphate <=> Isopentenyl phosphate + CO2 (R12895, EC 4.1.1.126). Catalysed by flavin prenyltransferase: ubiX.
* 2-Phosphoglycolate <=> Glycolate. 2-Phosphoglycolate + H2O <=> Glycolate + Orthophosphate (R01334, EC 3.1.3.18). Catalysed by phosphoglycolate phosphatase: gph (SMDB11_3846).
* Hydrogen peroxide <=> Oxygen. 2 Hydrogen peroxide <=> Oxygen + 2 H2O (R00009, EC 1.11.1.6). Catalysed by catalase: katA (SMDB11_2675).
* Glycine <=> L-Serine. 5,10-Methylenetetrahydrofolate + Glycine + H2O <=> Tetrahydrofolate + L-Serine (R00945, EC 2.1.2.1). Catalysed by glycine hydroxymethyltransferase: glyA (SMDB11_3026).
* Hydroxypyruvate <=> D-Glycerate. D-Glycerate + NAD+ <=> Hydroxypyruvate + NADH + H+ (R01388, EC 1.1.1.81). Catalysed by glyoxylate/hydroxypyruvate/2-ketogluconate reductase: tkrA (SMDB11_4168); glyoxylate/hydroxypyruvate reductase: SMDB11_1201.
* Hydroxypyruvate <=> D-Glycerate. D-Glycerate + NADP+ <=> Hydroxypyruvate + NADPH + H+ (R01392, EC 1.1.1.79, 1.1.1.81). Catalysed by glyoxylate/hydroxypyruvate/2-ketogluconate reductase: tkrA; glyoxylate/hydroxypyruvate reductase: SMDB11_1201.
* Glycine <=> Ammonia. Glycine + Tetrahydrofolate + NAD+ <=> 5,10-Methylenetetrahydrofolate + Ammonia + CO2 + NADH + H+ (R01221, EC 1.4.1.27). Catalysed by glycine cleavage system P protein (glycine dehydrogenase): gcvP (SMDB11_3310); dihydrolipoyl dehydrogenase: lpdA (SMDB11_3417), SMDB11_3999; glycine cleavage system T protein (aminomethyltransferase): gcvT (SMDB11_3312); glycine cleavage system H protein: gcvH (SMDB11_3311).
* D-Fructose 6-phosphate <=> D-Mannose 6-phosphate. D-Mannose 6-phosphate <=> D-Fructose 6-phosphate (R00772, EC 5.3.1.8). Catalysed by mannose-6-phosphate isomerase: manA (SMDB11_1534).
* D-Mannose 6-phosphate <=> D-Mannose 1-phosphate (R01818, EC 5.4.2.8). Catalysed by phosphomannomutase: cpsG (SMDB11_0869), manB2 (SMDB11_0872).
* D-Mannose 1-phosphate <=> GDP-mannose. GTP + D-Mannose 1-phosphate <=> Diphosphate + GDP-mannose (R00885, EC 2.7.7.13). Catalysed by mannose-1-phosphate guanylyltransferase: SMDB11_0868, manC2 (SMDB11_0871).
* L-Galactose <=> L-Galactono-1,4-lactone. L-Galactose + NAD+ <=> L-Galactono-1,4-lactone + NADH + H+ (R07675, EC 1.1.1.122). Catalysed by D-threo-aldose 1-dehydrogenase: SMDB11_3929.
* Glycine <=> 5-Aminolevulinate. Succinyl-CoA + Glycine <=> 5-Aminolevulinate + CoA + CO2 (R00830, EC 2.3.1.37). Catalysed by 5-aminolevulinate synthase: SMDB11_1078.
* Anthraniloyl-CoA <=> 2-Methylquinolin-4-ol. Anthraniloyl-CoA + 2 Malonyl-CoA <=> 2-Methylquinolin-4-ol + 3 CO2 + 3 CoA (R12049, EC 2.3.1.-). Catalysed by acyl carrier protein: acpP (SMDB11_1165), SMDB11_2511, SMDB11_3648, SMDB11_3649.
* Indoleglycerol phosphate <=> Indole. Indoleglycerol phosphate <=> Indole + D-Glyceraldehyde 3-phosphate (R02340, EC 4.2.1.20). Catalysed by tryptophan synthase alpha chain: trpA; tryptophan synthase beta chain: trpB.
* L-Methionine <=> S-Adenosyl-L-methionine. Orthophosphate + Diphosphate + S-Adenosyl-L-methionine <=> ATP + L-Methionine + H2O (R00177, EC 2.5.1.6). Catalysed by S-adenosylmethionine synthetase: metK (SMDB11_3387).
* L-4-Hydroxyphenylglycine + L-Arginine + L-Serine <=> Nocardicin G. 5 ATP + 3 L-4-Hydroxyphenylglycine + L-Arginine + L-Serine + H2O <=> 5 AMP + 5 Diphosphate + Nocardicin G + L-4-Hydroxyphenylglycyl-L-arginine (R10880). Catalysed by MbtH protein: SMDB11_1730, SMDB11_4410.
* L-Lysine <=> N6-Hydroxy-L-lysine. L-Lysine + Oxygen + NADPH + H+ <=> N6-Hydroxy-L-lysine + NADP+ + H2O (R00448, EC 1.14.13.59). Catalysed by lysine N6-hydroxylase: SMDB11_3458, iucD (SMDB11_4148).
* Prephenate <=> L-Arogenate. Oxaloacetate + L-Arogenate <=> L-Aspartate + Prephenate (R01731, EC 2.6.1.57). Catalysed by aromatic-amino-acid transaminase: SMDB11_2360, tyrB.
* L-Arogenate <=> L-Phenylalanine. L-Arogenate <=> L-Phenylalanine + H2O + CO2 (R00691, EC 4.2.1.51, 4.2.1.91). Catalysed by cyclohexadienyl dehydratase: pheC; chorismate mutase / prephenate dehydratase: pheA.
* L-Lysine <=> Cadaverine. L-Lysine <=> Cadaverine + CO2 (R00462, EC 4.1.1.18). Catalysed by lysine decarboxylase: cadA (SMDB11_3155), ldcC (SMDB11_3161).
* L-Glutamate + L-Cysteine => gamma-L-Glutamyl-L-cysteine. ATP + L-Glutamate + L-Cysteine <=> ADP + Orthophosphate + gamma-L-Glutamyl-L-cysteine (R00894, EC 6.3.2.2). Catalysed by glutamate---cysteine ligase: gshA (SMDB11_0166).
* trans,trans-Farnesyl diphosphate <=> di-trans,poly-cis-Undecaprenyl diphosphate. trans,trans-Farnesyl diphosphate + 8 Isopentenyl diphosphate <=> di-trans,poly-cis-Undecaprenyl diphosphate + 8 Diphosphate (R06447, EC 2.5.1.31). Catalysed by undecaprenyl diphosphate synthase: uppS (SMDB11_3173).
* trans,trans-Farnesyl diphosphate <=> all-trans-Octaprenyl diphosphate. trans,trans-Farnesyl diphosphate + 5 Isopentenyl diphosphate <=> all-trans-Octaprenyl diphosphate + 5 Diphosphate (R09248, EC 2.5.1.90). Catalysed by octaprenyl-diphosphate synthase: ispB (SMDB11_4525).
* Acyl-carrier protein + Malonyl-CoA <=> Malonyl-[acyl-carrier protein]. Malonyl-CoA + Acyl-carrier protein <=> CoA + Malonyl-[acyl-carrier protein] (R01626, EC 2.3.1.39). Catalysed by [acyl-carrier-protein] S-malonyltransferase: fabD (SMDB11_1163).
* Acetyl-CoA <=> Malonyl-CoA. ATP + Acetyl-CoA + HCO3- <=> ADP + Orthophosphate + Malonyl-CoA (R00742, EC 6.4.1.2). Catalysed by acetyl-CoA carboxylase, biotin carboxylase subunit: accC (SMDB11_3669); acetyl-CoA carboxylase carboxyl transferase subunit alpha: accA (SMDB11_3162); acetyl-CoA carboxylase carboxyl transferase subunit beta: accD (SMDB11_2732); acetyl-CoA carboxylase biotin carboxyl carrier protein: accB (SMDB11_3668).
* Acetaldehyde <=> Acetate. Acetaldehyde + NAD+ + H2O <=> Acetate + NADH + H+ (R00710, EC 1.2.1.3). Catalysed by aldehyde dehydrogenase (NAD+): SMDB11_1578; alcohol / (R,R)-butanediol / aldehyde dehydrogenase: adh (SMDB11_1707).
* Acetate <=> Acetyl-CoA. ATP + Acetate + CoA <=> AMP + Diphosphate + Acetyl-CoA (R00235, EC 6.2.1.1). Catalysed by acetyl-CoA synthetase: acs (SMDB11_4400).
* Propanoyl-CoA + Acetyl-CoA <=> 2-Methylacetoacetyl-CoA. Propanoyl-CoA + Acetyl-CoA <=> CoA + 2-Methylacetoacetyl-CoA (R00927, EC 2.3.1.16). Catalysed by acetyl-CoA acyltransferase: fadI, fadA.
* cis-beta-D-Glucosyl-2-hydroxycinnamate <=> cis-2-Hydroxycinnamate. cis-beta-D-Glucosyl-2-hydroxycinnamate + H2O <=> cis-2-Hydroxycinnamate + D-Glucose (R04998, EC 3.2.1.21). Catalysed by beta-glucosidase: bglX (SMDB11_0629).
* Acetaldehyde <=> Acetate. Acetaldehyde + NADP+ + H2O <=> Acetate + NADPH + H+ (R00711, EC 1.2.1.-). Catalysed by aldehyde dehydrogenase: aldA (SMDB11_1665).
* Malonyl-CoA <=> Dodecanoyl-[acyl-carrier protein]. Malonyl-CoA + Acetyl-CoA <=> Dodecanoyl-[acyl-carrier protein] (R11671). Catalysed by 3-oxoacyl-[acyl-carrier protein] reductase: fabG (SMDB11_1164), SMDB11_2286, SMDB11_2430, SMDB11_2431, SMDB11_3118, SMDB11_3638, SMDB11_3690, SMDB11_4232, SMDB11_4699; [acyl-carrier-protein] S-malonyltransferase: fabD.
* L-Aspartate <=> Oxaloacetate. L-Aspartate + 2-Oxoglutarate <=> Oxaloacetate + L-Glutamate (R00355, EC 2.6.1.1). Catalysed by aspartate aminotransferase: aspC.
* Oxaloacetate <=> Phosphoenolpyruvate. ATP + Oxaloacetate <=> ADP + Phosphoenolpyruvate + CO2 (R00341, EC 4.1.1.49). Catalysed by phosphoenolpyruvate carboxykinase (ATP): pckA (SMDB11_1364), SMDB11_3863.
* Phosphoenolpyruvate + Glycerone <=> Pyruvate + Glycerone phosphate (R01012, EC 2.7.1.121). Catalysed by phosphoenolpyruvate---glycerone phosphotransferase subunit DhaK: dhaK (SMDB11_2880), dhaK (SMDB11_3513).
* Pyruvate <=> Phosphoenolpyruvate. ATP + Pyruvate + H2O <=> AMP + Phosphoenolpyruvate + Orthophosphate (R00199, EC 2.7.9.2). Catalysed by pyruvate, water dikinase: ppsA (SMDB11_1448).
* Pyruvate <=> Phosphoenolpyruvate. ATP + Pyruvate <=> ADP + Phosphoenolpyruvate (R00200, EC 2.7.1.40). Catalysed by pyruvate kinase: pykF (SMDB11_1461), pykA (SMDB11_2038).
* Pyruvate <=> Acetyl-CoA. Pyruvate + CoA + NAD+ <=> Acetyl-CoA + CO2 + NADH + H+ (R00209, EC 1.2.1.104). Catalysed by pyruvate dehydrogenase E1 component: SMDB11_2297, aceE (SMDB11_3419); dihydrolipoyl dehydrogenase: lpdA, SMDB11_3999; pyruvate dehydrogenase E2 component (dihydrolipoyllysine-residue acetyltransferase): aceF (SMDB11_3418).
* Pyruvate <=> Acetyl-CoA. 2 Reduced ferredoxin + Acetyl-CoA + CO2 + 2 H+ <=> 2 Oxidized ferredoxin + Pyruvate + CoA (R01196, EC 1.2.7.1). Catalysed by pyruvate-ferredoxin/flavodoxin oxidoreductase: SMDB11_1856.
* 4-Coumarate <=> 4-Hydroxystyrene. 4-Coumarate <=> 4-Hydroxystyrene + CO2 (R02952, EC 4.1.1.102). Catalysed by flavin prenyltransferase: ubiX.
* Sinapyl alcohol <=> Syringyl lignin (R03919, EC 1.11.1.21). Catalysed by catalase-peroxidase: katG (SMDB11_2483).
* L-Tyrosine <=> 3-(4-Hydroxyphenyl)pyruvate. L-Tyrosine + 2-Oxoglutarate <=> 3-(4-Hydroxyphenyl)pyruvate + L-Glutamate (R00734, EC 2.6.1.1, 2.6.1.57, 2.6.1.9). Catalysed by aspartate aminotransferase: aspC; histidinol-phosphate aminotransferase: hisC; aromatic-amino-acid transaminase: SMDB11_2360, tyrB.
* Coniferyl alcohol <=> Guaiacyl lignin (R02596, EC 1.11.1.21). Catalysed by catalase-peroxidase: katG.
* 4-Coumaryl alcohol <=> p-Hydroxyphenyl lignin (R04007, EC 1.11.1.21). Catalysed by catalase-peroxidase: katG.
* Dimethylallyl diphosphate <=> tRNA containing 6-isopentenyladenosine. Dimethylallyl diphosphate + tRNA adenine <=> Diphosphate + tRNA containing 6-isopentenyladenosine (R01122, EC 2.5.1.75). Catalysed by tRNA dimethylallyltransferase: miaA (SMDB11_4481).
* Dimethylallyl diphosphate <=> 1-Hydroxy-2-methyl-2-butenyl 4-diphosphate. Dimethylallyl diphosphate + 2 Oxidized ferredoxin + H2O <=> 1-Hydroxy-2-methyl-2-butenyl 4-diphosphate + 2 Reduced ferredoxin + 2 H+ (R08210, EC 1.17.7.4). Catalysed by 4-hydroxy-3-methylbut-2-en-1-yl diphosphate reductase: ispH.
* Menaquinone <=> Menaquinol. Menaquinone + H+ + NADH <=> Menaquinol + NAD+ (R02964, EC 1.6.5.2). Catalysed by NAD(P)H dehydrogenase (quinone): SMDB11_0236, SMDB11_1724; NAD(P)H dehydrogenase (quinone): SMDB11_0419, wrbA (SMDB11_1063).
* Isochorismate <=> (2S,3S)-2,3-Dihydro-2,3-dihydroxybenzoate. Isochorismate + H2O <=> (2S,3S)-2,3-Dihydro-2,3-dihydroxybenzoate + Pyruvate (R03037, EC 3.3.2.1). Catalysed by bifunctional isochorismate lyase / aryl carrier protein: entB (SMDB11_4415).
* (2S,3S)-2,3-Dihydro-2,3-dihydroxybenzoate <=> 2,3-Dihydroxybenzoate. (2S,3S)-2,3-Dihydro-2,3-dihydroxybenzoate + NAD+ <=> 2,3-Dihydroxybenzoate + NADH + H+ (R01505, EC 1.3.1.28). Catalysed by 2,3-dihydro-2,3-dihydroxybenzoate dehydrogenase: SMDB11_2450.
* 2,3-Dihydroxybenzoate <=> Enterochelin. 6 ATP + 3 2,3-Dihydroxybenzoate + 3 L-Serine <=> Enterochelin + 6 AMP + 6 Diphosphate (R07644, EC 6.3.2.14). Catalysed by bifunctional isochorismate lyase / aryl carrier protein: entB; enterobactin synthetase component D / holo-[acyl-carrier protein] synthase: pswP (SMDB11_2452); 2,3-dihydroxybenzoate---[aryl-carrier protein] ligase: entE (SMDB11_4414); L-serine---[L-seryl-carrier protein] ligase: SMDB11_4402, entF (SMDB11_4411).
* Phylloquinol <=> Phylloquinone. Phylloquinone + NADH + H+ <=> Phylloquinol + NAD+ (R03816, EC 1.6.5.2). Catalysed by NAD(P)H dehydrogenase (quinone): SMDB11_0236, SMDB11_1724; NAD(P)H dehydrogenase (quinone): SMDB11_0419, wrbA.
* (S)-2-Acetolactate <=> (R)-Acetoin. (S)-2-Acetolactate <=> (R)-Acetoin + CO2 (R02948, EC 4.1.1.5). Catalysed by acetolactate decarboxylase: budA (SMDB11_2830).
* Diacetyl <=> (S)-Acetoin. Diacetyl + NADH + H+ <=> (S)-Acetoin + NAD+ (R09078, EC 1.1.1.304). Catalysed by meso-butanediol dehydrogenase / (S,S)-butanediol dehydrogenase / diacetyl reductase: SMDB11_1907; meso-butanediol dehydrogenase / (S,S)-butanediol dehydrogenase / diacetyl reductase: SMDB11_1336.
* L-Valine <=> 3-Methyl-2-oxobutanoic acid. L-Valine + Pyruvate <=> 3-Methyl-2-oxobutanoic acid + L-Alanine (R01215, EC 2.6.1.66). Catalysed by valine--pyruvate aminotransferase: avtA (SMDB11_4166); alanine-synthesizing transaminase: SMDB11_2702.
* 2-Oxoglutarate <=> Succinyl-CoA. 2-Oxoglutarate + CoA + NAD+ <=> Succinyl-CoA + CO2 + NADH + H+ (R08549, EC 1.2.1.105). Catalysed by 2-oxoglutarate dehydrogenase E1 component: sucA (SMDB11_0510); dihydrolipoyl dehydrogenase: lpdA, SMDB11_3999; 2-oxoglutarate dehydrogenase E2 component (dihydrolipoamide succinyltransferase): sucB (SMDB11_0511).
* L-Glutamate <=> 2-Oxoglutarate. 2 L-Glutamate + NADP+ <=> L-Glutamine + 2-Oxoglutarate + NADPH + H+ (R00114, EC 1.4.1.13). Catalysed by glutamate synthase (NADPH) large chain: gltB (SMDB11_3579); glutamate synthase (NADPH) small chain: gltD (SMDB11_3580).
* L-Glutamate <=> L-Glutamyl 5-phosphate. ATP + L-Glutamate <=> ADP + L-Glutamyl 5-phosphate (R00239, EC 2.7.2.11). Catalysed by glutamate 5-kinase: proB (SMDB11_0224).
* L-Glutamate <=> N-Acetyl-L-glutamate. Acetyl-CoA + L-Glutamate <=> CoA + N-Acetyl-L-glutamate (R00259, EC 2.3.1.1). Catalysed by amino-acid N-acetyltransferase: argA (SMDB11_3205).
* N-Acetyl-L-glutamate <=> N-Acetyl-L-glutamate 5-phosphate. ATP + N-Acetyl-L-glutamate <=> ADP + N-Acetyl-L-glutamate 5-phosphate (R02649, EC 2.7.2.8). Catalysed by acetylglutamate kinase: argB (SMDB11_4004).
* L-Glutamate + L-Aspartate 4-semialdehyde <=> 2-Oxoglutarate + L-2,4-Diaminobutanoate (R06977, EC 2.6.1.76). Catalysed by diaminobutyrate-2-oxoglutarate transaminase: dat (SMDB11_1683).
* Links L-2,4-Diaminobutanoate and 1,3-Diaminopropane. L-2,4-Diaminobutanoate <=> 1,3-Diaminopropane + CO2 (R07650, EC 4.1.1.86). Catalysed by L-2,4-diaminobutyrate decarboxylase: ddc (SMDB11_1682).
* Uroporphyrinogen I <=> Coproporphyrinogen I. Uroporphyrinogen I <=> Coproporphyrinogen I + 4 CO2 (R04972, EC 4.1.1.37). Catalysed by uroporphyrinogen decarboxylase: hemE.
* Heme <=> Heme O. Heme + H2O + trans,trans-Farnesyl diphosphate <=> Heme O + Diphosphate (R07411, EC 2.5.1.141). Catalysed by heme o synthase: cyoE (SMDB11_0333).
* 3-Phospho-D-glycerate <=> 3-Phospho-D-glyceroyl phosphate. ATP + 3-Phospho-D-glycerate <=> ADP + 3-Phospho-D-glyceroyl phosphate (R01512, EC 2.7.2.3). Catalysed by phosphoglycerate kinase: pgk (SMDB11_3346).
* 3-Phospho-D-glycerate <=> 3-Phosphonooxypyruvate. 3-Phospho-D-glycerate + NAD+ <=> 3-Phosphonooxypyruvate + NADH + H+ (R01513, EC 1.1.1.95). Catalysed by D-3-phosphoglycerate dehydrogenase / 2-oxoglutarate reductase: serA (SMDB11_3320).
* L-Serine <=> Pyruvate. L-Serine <=> Pyruvate + Ammonia (R00220, EC 4.3.1.17, 4.3.1.19). Catalysed by L-serine dehydratase: sdaB (SMDB11_0918), sdaA (SMDB11_2084); threonine dehydratase: ilvA (SMDB11_3981), SMDB11_4157.
* L-Serine <=> O-Phospho-L-serine. O-Phospho-L-serine + H2O <=> L-Serine + Orthophosphate (R00582, EC 3.1.3.3). Catalysed by phosphoserine phosphatase: serB (SMDB11_4745).
* O-Phospho-L-serine <=> 3-Phosphonooxypyruvate. O-Phospho-L-serine + 2-Oxoglutarate <=> 3-Phosphonooxypyruvate + L-Glutamate (R04173, EC 2.6.1.52). Catalysed by phosphoserine aminotransferase: serC (SMDB11_0989).
* L-Serine <=> L-Cysteine. L-Serine + Hydrogen sulfide <=> L-Cysteine + H2O (R00891, EC 4.2.1.22). Catalysed by cystathionine beta-synthase: SMDB11_0903.
* L-Serine <=> L-Cystathionine. L-Serine + L-Homocysteine <=> L-Cystathionine + H2O (R01290, EC 4.2.1.22). Catalysed by cystathionine beta-synthase: SMDB11_0903.
* L-Cystathionine <=> L-Cysteine. L-Cystathionine + H2O <=> L-Cysteine + Ammonia + 2-Oxobutanoate (R01001, EC 4.4.1.1). Catalysed by cystathionine gamma-lyase: SMDB11_0902.
* L-Cystathionine <=> L-Homocysteine. L-Cystathionine + H2O <=> L-Homocysteine + Ammonia + Pyruvate (R01286, EC 4.4.1.13). Catalysed by cysteine-S-conjugate beta-lyase: metC (SMDB11_3481); cysteine-S-conjugate beta-lyase: malY (SMDB11_1526), SMDB11_2061, SMDB11_3810.
* L-Homocysteine <=> L-Methionine. 5-Methyltetrahydrofolate + L-Homocysteine <=> Tetrahydrofolate + L-Methionine (R00946, EC 2.1.1.13). Catalysed by 5-methyltetrahydrofolate--homocysteine methyltransferase: metH (SMDB11_3745).
* 2-(2'-Methylthio)ethylmalic acid <=> 3-(2'-Methylthio)ethylmalic acid (R08620, EC 4.2.1.170). Catalysed by 3-isopropylmalate/(R)-2-methylmalate dehydratase large subunit: leuC.
* 2-Oxo-5-methylthiopentanoic acid <=> Homomethionine. 2-Oxo-5-methylthiopentanoic acid + L-Amino acid <=> Homomethionine + 2-Oxo acid (R08622, EC 2.6.1.-). Catalysed by branched-chain amino acid aminotransferase: ilvE.
* L-Homocysteine <=> L-Methionine. 5-Methyltetrahydropteroyltri-L-glutamate + L-Homocysteine <=> Tetrahydropteroyltri-L-glutamate + L-Methionine (R04405, EC 2.1.1.14). Catalysed by 5-methyltetrahydropteroyltriglutamate--homocysteine methyltransferase: SMDB11_3341, metE (SMDB11_4339).
* L-Homocysteine <=> L-Methionine. S-Methyl-L-methionine + L-Homocysteine <=> 2 L-Methionine (R11063, EC 2.1.1.10). Catalysed by homocysteine S-methyltransferase: mmuM (SMDB11_2868).
* D-Glycerate <=> 2-Phospho-D-glycerate. D-Glycerate + ATP <=> 2-Phospho-D-glycerate + ADP (R08572, EC 2.7.1.165). Catalysed by glycerate 2-kinase: SMDB11_0385.
* 2-Phospho-D-glycerate <=> Phosphoenolpyruvate. 2-Phospho-D-glycerate <=> Phosphoenolpyruvate + H2O (R00658, EC 4.2.1.11). Catalysed by enolase 1/2/3: eno (SMDB11_0112), SMDB11_1686.
* 2-Phospho-D-glycerate <=> 3-Phospho-D-glycerate (R01518, EC 5.4.2.11, 5.4.2.12). Catalysed by 2,3-bisphosphoglycerate-dependent phosphoglycerate mutase: gpmA (SMDB11_0535); 2,3-bisphosphoglycerate-independent phosphoglycerate mutase: SMDB11_4044; 2,3-bisphosphoglycerate-dependent phosphoglycerate mutase: gpmB (SMDB11_4758).
* Ammonia <=> L-Glutamine. L-Glutamine + H2O <=> L-Glutamate + Ammonia (R00256, EC 3.5.1.2, 6.3.5.5). Catalysed by glutaminase: glsA (SMDB11_3445); carbamoyl-phosphate synthase large subunit: carB; carbamoyl-phosphate synthase small subunit: carA.
* L-Proline <=> (S)-1-Pyrroline-5-carboxylate. L-Proline + NAD+ <=> (S)-1-Pyrroline-5-carboxylate + NADH + H+ (R01248, EC 1.5.1.2). Catalysed by pyrroline-5-carboxylate reductase: proC (SMDB11_3438).
* L-Proline <=> (S)-1-Pyrroline-5-carboxylate. L-Proline + NADP+ <=> (S)-1-Pyrroline-5-carboxylate + NADPH + H+ (R01251, EC 1.5.1.2). Catalysed by pyrroline-5-carboxylate reductase: proC.
* L-Proline <=> (S)-1-Pyrroline-5-carboxylate. L-Proline + Quinone <=> (S)-1-Pyrroline-5-carboxylate + Hydroquinone (R01253, EC 1.5.5.2). Catalysed by RHH-type transcriptional regulator, proline utilization regulon repressor / proline dehydrogenase / delta 1-pyrroline-5-carboxylate dehydrogenase: putA (SMDB11_2179).
* ATP + Glycerol <=> ADP + sn-Glycerol 3-phosphate (R00847, EC 2.7.1.30). Catalysed by glycerol kinase: SMDB11_1908, glpK (SMDB11_4022).
* Links Glycerol and Glycerone. Glycerol + NAD+ <=> Glycerone + NADH + H+ (R01034, EC 1.1.1.6). Catalysed by glycerol dehydrogenase: gldA (SMDB11_3514).
* Links D-Glyceraldehyde and D-Glycerate. D-Glyceraldehyde + NAD+ + H2O <=> D-Glycerate + NADH + H+ (R01752, EC 1.2.1.3). Catalysed by aldehyde dehydrogenase (NAD+): SMDB11_1578.
* Phosphatidate <=> CDP-diacylglycerol. CDP-diacylglycerol + H2O <=> CMP + Phosphatidate (R01797, EC 3.6.1.26). Catalysed by CDP-diacylglycerol pyrophosphatase: SMDB11_0637, SMDB11_3654, SMDB11_3971.
* CDP-diacylglycerol <=> Phosphatidylserine. CDP-diacylglycerol + L-Serine <=> CMP + Phosphatidylserine (R01800, EC 2.7.8.8). Catalysed by CDP-diacylglycerol---serine O-phosphatidyltransferase: pssA (SMDB11_3139).
* Phosphatidylserine <=> Phosphatidylethanolamine. Phosphatidylserine <=> Phosphatidylethanolamine + CO2 (R02055, EC 4.1.1.65). Catalysed by phosphatidylserine decarboxylase: psd (SMDB11_4472).
* Phosphatidate <=> CDP-diacylglycerol. CTP + Phosphatidate <=> Diphosphate + CDP-diacylglycerol (R01799, EC 2.7.7.41). Catalysed by phosphatidate cytidylyltransferase: cdsA (SMDB11_3172).
* Phosphatidate <=> 1-Acyl-sn-glycerol 3-phosphate. Phosphatidate + CoA <=> 1-Acyl-sn-glycerol 3-phosphate + Acyl-CoA (R02241, EC 2.3.1.51). Catalysed by 1-acyl-sn-glycerol-3-phosphate acyltransferase: plsC (SMDB11_3497).
* Phosphatidylcholine <=> 1,2-Diacyl-sn-glycerol. Phosphatidylcholine + H2O <=> 1,2-Diacyl-sn-glycerol + Choline phosphate (R01312, EC 3.1.4.3). Catalysed by phospholipase C: SMDB11_3467.
* 1,2-Diacyl-sn-glycerol <=> Phosphatidate. ATP + 1,2-Diacyl-sn-glycerol <=> ADP + Phosphatidate (R02240, EC 2.7.1.107). Catalysed by diacylglycerol kinase (ATP): SMDB11_2507, dgkA (SMDB11_3715).
* Phosphatidylcholine <=> (9Z,12Z,15Z)-Octadecatrienoic acid. Phosphatidylcholine + H2O <=> 1-Acyl-sn-glycero-3-phosphocholine + (9Z,12Z,15Z)-Octadecatrienoic acid (R07859, EC 3.1.1.4). Catalysed by phospholipase A1/A2: pldA (SMDB11_4295).
* Phosphatidylcholine <=> (9Z,12Z,15Z)-Octadecatrienoic acid. Phosphatidylcholine + H2O <=> 2-Acyl-sn-glycero-3-phosphocholine + (9Z,12Z,15Z)-Octadecatrienoic acid (R07860, EC 3.1.1.32). Catalysed by phospholipase A1/A2: pldA.
* Phosphatidylethanolamine <=> 1,2-Diacyl-sn-glycerol. Phosphatidylethanolamine + H2O <=> 1,2-Diacyl-sn-glycerol + Ethanolamine phosphate (R02052, EC 3.1.4.3). Catalysed by phospholipase C: SMDB11_3467.
* ADP <=> ATP. ATP + NDP <=> ADP + Nucleoside triphosphate (R00331, EC 2.7.4.6). Catalysed by nucleoside-diphosphate kinase: ndk (SMDB11_3008).
* L-Glutamate 5-semialdehyde <=> L-Glutamyl 5-phosphate. L-Glutamate 5-semialdehyde + Orthophosphate + NADP+ <=> L-Glutamyl 5-phosphate + NADPH + H+ (R03313, EC 1.2.1.41). Catalysed by glutamate-5-semialdehyde dehydrogenase: proA (SMDB11_0225).
* N-Acetyl-L-glutamate 5-semialdehyde <=> N-Acetyl-L-glutamate 5-phosphate. N-Acetyl-L-glutamate 5-semialdehyde + Orthophosphate + NADP+ <=> N-Acetyl-L-glutamate 5-phosphate + NADPH + H+ (R03443, EC 1.2.1.38). Catalysed by N-acetyl-gamma-glutamyl-phosphate reductase: argC (SMDB11_4005).
* L-Ornithine <=> Putrescine. L-Ornithine <=> Putrescine + CO2 (R00670, EC 4.1.1.17). Catalysed by ornithine decarboxylase: speF (SMDB11_3451), speF (SMDB11_4579).

The pathway described above: Biosynthesis of secondary metabolites - Serratia marcescens subsp. marcescens Db11
KEGG pathway smac01110
